Cardiolipin Biosynthesis CL(18:4(6Z,9Z,12Z,15Z)/18:2(9Z,12Z)/20:2(11Z,14Z)/22:6(4Z,7Z,10Z,13Z,16Z,19Z)) (SMP0660521)

Organism: Rattus norvegicus
Category: Metabolite Pathway / Metabolic

Summary
Cardiolipin (CL) is an important component of the inner mitochondrial membrane where it constitutes about 20% of the total lipid composition. It is essential for the optimal function of numerous enzymes that are involved in mitochondrial energy metabolism (Wikipedia). Cardiolipin biosynthesis occurs mainly in the mitochondria, but there also exists an alternative synthesis route for CDP-diacylglycerol that takes place in the endoplasmic reticulum. This second route may supplement this pathway. All membrane-localized enzymes are coloured dark green in the image. First, dihydroxyacetone phosphate (or glycerone phosphate) from glycolysis is used by the cytosolic enzyme glycerol-3-phosphate dehydrogenase [NAD(+)] to synthesize sn-glycerol 3-phosphate. Second, the mitochondrial outer membrane enzyme glycerol-3-phosphate acyltransferase esterifies an acyl-group to the sn-1 position of sn-glycerol 3-phosphate to form 1-acyl-sn-glycerol 3-phosphate (lysophosphatidic acid or LPA). Third, the enzyme 1-acyl-sn-glycerol-3-phosphate acyltransferase converts LPA into phosphatidic acid (PA or 1,2-diacyl-sn-glycerol 3-phosphate) by esterifying an acyl-group to the sn-2 position of the glycerol backbone. PA is then transferred to the inner mitochondrial membrane to continue cardiolipin synthesis. Fourth, magnesium-dependent phosphatidate cytidylyltransferase catalyzes the conversion of PA into CDP-diacylglycerol. Fifth, CDP-diacylglycerol--glycerol-3-phosphate 3-phosphatidyltransferase synthesizes phosphatidylglycerophosphate (PGP). Sixth, phosphatidylglycerophosphatase and protein-tyrosine phosphatase dephosphorylates PGP to form phosphatidylglycerol (PG). Last, cardiolipin synthase catalyzes the synthesis of cardiolipin by transferring a phosphatidyl group from a second CDP-diacylglycerol to PG. It requires a divalent metal cation cofactor.

References
PMID 15057822, PMID 22673903, PMID 15489334, PMID 15632090